Biosynthesis of nucleotide sugars - Bombus pyrosoma
KEGG pathway bpyo01250
Organism: Bombus pyrosoma (Eukaryotes > Animals > Insects > Hymenoptera)
Genes are placed on KEGG's reference pathway by orthology. The organism may not use every step.
Class: Pathway map

[UDP-GlcNAc biosynthesis, eukaryotes, Fru-6P => UDP-GlcNAc (module M00892, complete in this genome)]
(1) D-Fructose 6-phosphate => D-Glucosamine 6-phosphate. L-Glutamine + D-Fructose 6-phosphate <=> L-Glutamate + D-Glucosamine 6-phosphate (R00768, EC 2.6.1.16). Catalysed by glutamine---fructose-6-phosphate transaminase (isomerizing): 122566810.
(2) D-Glucosamine 6-phosphate => N-Acetyl-D-glucosamine 6-phosphate. Acetyl-CoA + D-Glucosamine 6-phosphate <=> CoA + N-Acetyl-D-glucosamine 6-phosphate (R02058, EC 2.3.1.4). Catalysed by glucosamine-phosphate N-acetyltransferase: Gnpnat (122567584).
(3) N-Acetyl-D-glucosamine 6-phosphate <=> N-Acetyl-alpha-D-glucosamine 1-phosphate (R08193, EC 5.4.2.3). Catalysed by phosphoacetylglucosamine mutase: nst (122565766).
(4) N-Acetyl-alpha-D-glucosamine 1-phosphate => UDP-N-acetyl-alpha-D-glucosamine. UTP + N-Acetyl-alpha-D-glucosamine 1-phosphate <=> Diphosphate + UDP-N-acetyl-alpha-D-glucosamine (R00416, EC 2.7.7.23). Catalysed by UDP-N-acetylglucosamine/UDP-N-acetylgalactosamine diphosphorylase: mmy (122572669).

[UDP-Glc biosynthesis, Glc => UDP-Glc (module M00549, complete in this genome)]
(1) alpha-D-Glucose => alpha-D-Glucose 6-phosphate. ATP + alpha-D-Glucose <=> ADP + alpha-D-Glucose 6-phosphate (R01786, EC 2.7.1.1). Catalysed by hexokinase: 122566758, Hex-A (122575617).
(2) alpha-D-Glucose 6-phosphate => D-Glucose 1-phosphate. D-Glucose 1-phosphate <=> alpha-D-Glucose 6-phosphate (R00959, EC 5.4.2.2). Catalysed by phosphoglucomutase: Pgm1 (122575976); phosphoglucomutase / phosphopentomutase: Pgm2a (122565694).
(3) D-Glucose 1-phosphate => UDP-glucose. UTP + D-Glucose 1-phosphate <=> Diphosphate + UDP-glucose (R00289, EC 2.7.7.9). Catalysed by UTP--glucose-1-phosphate uridylyltransferase: UGP (122576762).

[GDP-Man biosynthesis, Man => GDP-Man (module M01015, complete in this genome)]
(1) D-Mannose => D-Mannose 6-phosphate. ATP + D-Mannose <=> ADP + D-Mannose 6-phosphate (R01326, EC 2.7.1.1). Catalysed by hexokinase: 122566758, Hex-A.
(2) D-Mannose 6-phosphate <=> D-Mannose 1-phosphate (R01818, EC 5.4.2.8). Catalysed by phosphomannomutase: Pmm2 (122572558).
(3) D-Mannose 1-phosphate => GDP-mannose. GTP + D-Mannose 1-phosphate <=> Diphosphate + GDP-mannose (R00885, EC 2.7.7.13). Catalysed by mannose-1-phosphate guanylyltransferase: Gmppb (122572672), Gmppa (122575017).

[UDP-Gal biosynthesis, Gal => UDP-Gal (module M00554, complete in this genome)]
(1) alpha-D-Galactose => alpha-D-Galactose 1-phosphate. ATP + alpha-D-Galactose <=> ADP + alpha-D-Galactose 1-phosphate (R01092, EC 2.7.1.6). Catalysed by galactokinase: 122568919.
(2) alpha-D-Galactose 1-phosphate => UDP-alpha-D-galactose. UDP-glucose + alpha-D-Galactose 1-phosphate <=> D-Glucose 1-phosphate + UDP-alpha-D-galactose (R00955, EC 2.7.7.12). Catalysed by UDPglucose--hexose-1-phosphate uridylyltransferase: Galt (122573520).

[GDP-L-Fuc biosynthesis, GDP-Man => GDP-L-Fuc (module M01016, complete in this genome)]
(1) GDP-mannose => GDP-4-dehydro-6-deoxy-D-mannose. GDP-mannose <=> GDP-4-dehydro-6-deoxy-D-mannose + H2O (R00888, EC 4.2.1.47). Catalysed by GDPmannose 4,6-dehydratase: Gmd (122569634).
(2) GDP-4-dehydro-6-deoxy-D-mannose => GDP-L-fucose. GDP-L-fucose + NADP+ <=> GDP-4-dehydro-6-deoxy-D-mannose + NADPH + H+ (R05692, EC 1.1.1.271). Catalysed by GDP-L-fucose synthase: Gmer (122573632).

[UDP-Xyl/L-Ara biosynthesis, UDP-Glc => UDP-Xyl => UDP-L-Ala (module M00997, partly present)]
(1) UDP-glucose => UDP-glucuronate. UDP-glucose + H2O + 2 NAD+ <=> UDP-glucuronate + 2 NADH + 2 H+ (R00286, EC 1.1.1.22). Catalysed by UDPglucose 6-dehydrogenase: sgl (122568530).
(2) UDP-glucuronate => UDP-D-xylose. UDP-glucuronate <=> UDP-D-xylose + CO2 (R01384, EC 4.1.1.35). Catalysed by UDP-glucuronate decarboxylase: Uxs (122571852).
(3) UDP-D-xylose <=> UDP-L-arabinose. Reaction R01473. No gene is listed for this step.

[Further reactions]
* N-Acetylneuraminate 9-phosphate => N-Acetylneuraminate. N-Acetylneuraminate 9-phosphate + H2O <=> N-Acetylneuraminate + Orthophosphate (R01805, EC 3.1.3.29). Catalysed by N-acylneuraminate-9-phosphatase: 122567342.
* D-Fructose 6-phosphate <=> D-Mannose 6-phosphate. D-Mannose 6-phosphate <=> D-Fructose 6-phosphate (R00772, EC 5.3.1.8). Catalysed by mannose-6-phosphate isomerase: Mpi (122571480).
* N-Acetyl-alpha-D-galactosamine 1-phosphate => UDP-N-acetyl-D-galactosamine. UTP + N-Acetyl-alpha-D-galactosamine 1-phosphate <=> Diphosphate + UDP-N-acetyl-D-galactosamine (R10183, EC 2.7.7.83). Catalysed by UDP-N-acetylglucosamine/UDP-N-acetylgalactosamine diphosphorylase: mmy.
* myo-Inositol => D-Glucuronate. myo-Inositol + Oxygen <=> D-Glucuronate + H2O (R01184, EC 1.13.99.1). Catalysed by inositol oxygenase: Miox (122575436).
* N-Acetyl-D-glucosamine => N-Acetyl-D-glucosamine 6-phosphate. ATP + N-Acetyl-D-glucosamine <=> ADP + N-Acetyl-D-glucosamine 6-phosphate (R01201, EC 2.7.1.59). Catalysed by N-acetylglucosamine kinase: Nagk (122575609).
* UDP-glucose <=> UDP-alpha-D-galactose (R00291, EC 5.1.3.2). Catalysed by UDP-glucose 4-epimerase: Gale (122566671), 122571974.
* alpha-D-Glucose 6-phosphate <=> D-Fructose 6-phosphate (R13199, EC 5.3.1.9). Catalysed by glucose-6-phosphate isomerase: Pgi (122568568).
* D-Fructose => D-Fructose 6-phosphate. ATP + D-Fructose <=> ADP + D-Fructose 6-phosphate (R00760, EC 2.7.1.1). Catalysed by hexokinase: 122566758, Hex-A.
* D-Glucosamine => D-Glucosamine 6-phosphate. ATP + D-Glucosamine <=> ADP + D-Glucosamine 6-phosphate (R01961, EC 2.7.1.1). Catalysed by hexokinase: 122566758, Hex-A.
* N-Acetyl-D-galactosamine => N-Acetyl-alpha-D-galactosamine 1-phosphate. N-Acetyl-D-galactosamine + ATP <=> N-Acetyl-alpha-D-galactosamine 1-phosphate + ADP (R08967, EC 2.7.1.157). Catalysed by N-acetylgalactosamine kinase: Galk (122569090).

[Modules complete in this genome]
* UDP-Glc biosynthesis, Glc => UDP-Glc (M00549)
* UDP-Gal biosynthesis, Gal => UDP-Gal (M00554)
* UDP-GlcNAc biosynthesis, eukaryotes, Fru-6P => UDP-GlcNAc (M00892)
* GDP-L-Fuc biosynthesis, GDP-Man => GDP-L-Fuc (M01016)
* UDP-GlcNAc biosynthesis, GlcNAc => UDP-GlcNAc (M01003)
* GDP-Man biosynthesis, Man => GDP-Man (M01015)
* GDP-Man biosynthesis, Fru-6P => GDP-Man (M01000)
